A KEGG organism pathway
Organism: Granulosicoccus antarcticus (Prokaryotes > Bacteria > other Gammaproteobacteria > Granulosicoccus)
Derived from the reference map by orthology, which does not show that the pathway is active here.

Reaction sequence 1
(1) Nitrate => Nitrite. Nitrite + Acceptor + H2O <=> Nitrate + Reduced acceptor (R00798, EC 1.7.99.-). Catalysed by nitrate reductase / nitrite oxidoreductase, alpha subunit: narZ (IMCC3135_17550); nitrate reductase / nitrite oxidoreductase, beta subunit: narH (IMCC3135_17555); assimilatory nitrate reductase catalytic subunit: nasA (IMCC3135_17990); nitrate reductase gamma subunit: narV (IMCC3135_17565).
(2) Nitrite => Ammonia. Ammonia + 3 NAD+ + 2 H2O <=> Nitrite + 3 NADH + 3 H+ (R00787, EC 1.7.1.4). Catalysed by nitrite reductase [NAD(P)H] small subunit: nasE (IMCC3135_17995); nitrite reductase [NAD(P)H] large subunit: nasD (IMCC3135_18000). Alternatively: Ammonia + 3 NADP+ + 2 H2O <=> Nitrite + 3 NADPH + 3 H+ (R00789, EC 1.7.1.4). Catalysed by nitrite reductase [NAD(P)H] small subunit: nasE; nitrite reductase [NAD(P)H] large subunit: nasD.

Further reactions
  Nitric oxide => Nitrous oxide. 2 Nitric oxide + 2 Ferrocytochrome c + 2 H+ <=> Nitrous oxide + 2 Ferricytochrome c + H2O (R00294, EC 1.7.2.5). Catalysed by nitric oxide reductase subunit C: norC (IMCC3135_17595); nitric oxide reductase subunit B: norB (IMCC3135_17600).
  Nitrate => Nitrite. Nitrate + Hydroquinone <=> Nitrite + Quinone + H2O (R09497, EC 1.7.5.1). Catalysed by nitrate reductase / nitrite oxidoreductase, alpha subunit: narZ; nitrate reductase / nitrite oxidoreductase, beta subunit: narH; nitrate reductase gamma subunit: narV.

Name of this pathway: Nitrogen cycle - Granulosicoccus antarcticus
KEGG pathway gai01310
Class: Pathway map

Modules complete in this genome
  Assimilatory nitrate reduction, nitrate => ammonia (M00531)
